One subsystem of Path2Models BMID000000141534, a genome-scale metabolic model of Desulfobulbus propionicus (strain ATCC 33891 / DSM 2032 / 1pr3): 13 reactions and 17 genes.
The model assigns no subsystems; reactions are grouped by the KEGG pathway of their KEGG reaction, so a group may be only a fragment of its pathway. Arrows are two-way because the pipeline did not curate directions.

reaction | equation | compartment | EC | gene rule | PMID
L-Phenylalanine:2-oxoglutarate aminotransferase | 2-oxoglutarate + L-phenylalanine <=> keto-phenylpyruvate + L-glutamate | intracellular | 2.6.1.1, 2.6.1.24, 2.6.1.42, 2.6.1.5, 2.6.1.57, 2.6.1.58, 2.6.1.60, 2.6.1.7, 2.6.1.9 | Despr_3168 or Despr_3306 or Despr_0862 or Despr_1050 or MetaCyc_GH80_880_MONOMER | -
L-phenylalanine:NAD+ oxidoreductase (deaminating) | H2O + NAD(+) + L-phenylalanine <=> H(+) + NADH(2-) + NH4(+) + keto-phenylpyruvate | intracellular | 1.4.1.20, 1.4.1.9 | Despr_0862 or Despr_1050 or Despr_3168 or Despr_3306 | -
(S)-3-hydroxyacyl-CoA:NAD+ oxidoreductase | H(+) + NADH(2-) + 3-oxoadipyl-CoA(5-) <=> 3-hydroxyadipyl-CoA + NAD(+) | intracellular | 1.1.1.157, 1.1.1.35 | Despr_0734 or MetaCyc_GH80_745_MONOMER | -
Phenylethylalcohol:NAD+ oxidoreductase | H(+) + NADH(2-) + phenylacetaldehyde <=> 2-phenylethanol + NAD(+) | intracellular | 1.1.1.1, 1.1.1.90 | MetaCyc_GH80_1663_MONOMER or MetaCyc_GH80_2119_MONOMER | -
acetaldehyde:NAD+ oxidoreductase (CoA-acetylating) | H(+) + NADH(2-) + acetyl-CoA(4-) <=> CoA + acetaldehyde + NAD(+) | intracellular | 1.2.1.10 | - | -
L-Phenylalanine:oxygen oxidoreductase (deaminating) | H2O + dioxygen + L-phenylalanine <=> NH4(+) + keto-phenylpyruvate + hydrogen peroxide | intracellular | 1.4.3.2 | Despr_0862 or Despr_1050 or Despr_3168 or Despr_3306 | -
L-phenylalanine:pyruvate aminotransferase | pyruvate + L-phenylalanine <=> keto-phenylpyruvate + L-alanine zwitterion | intracellular | 2.6.1.58 | Despr_0862 or Despr_1050 or Despr_3168 or Despr_3306 | -
2-oxepin-2(3H)-ylideneacetyl-CoA hydrolyase | H2O + oxepin-CoA <=> 3-oxo-5,6-dehydrosuberyl-CoA semialdehyde | intracellular | 3.7.1.16 | MetaCyc_GH80_2879_MONOMER | -
3-oxo-5,6-dehydrosuberyl-CoA semialdehyde:NADP+ oxidoreductase | H2O + 3-oxo-5,6-dehydrosuberyl-CoA semialdehyde + NADP(+) <=> 2 H(+) + 3-oxo-5,6-dehydrosuberyl-CoA + NADPH | intracellular | 1.17.1.7 | MetaCyc_GH80_2879_MONOMER | -
2-(1,2-epoxy-1,2-dihydrophenyl)acetyl-CoA isomerase | oxepin-CoA <=> 2-(1,2-epoxy-1,2-dihydrophenyl)acetyl-CoA | intracellular | 5.3.3.18 | MetaCyc_GH80_743_MONOMER | -
phenylacetyl-CoA:oxygen oxidoreductase (1,2-epoxidizing) | H2O + 2-(1,2-epoxy-1,2-dihydrophenyl)acetyl-CoA + NADP(+) <=> H(+) + dioxygen + phenylacetyl-CoA(4-) + NADPH | intracellular | 1.14.13.149 | - | -
Phenylacetate:CoA ligase | diphosphate(3-) + AMP + phenylacetyl-CoA(4-) <=> CoA + ATP + phenylacetate | intracellular | 6.2.1.-, 6.2.1.30 | Despr_0075 or Despr_0082 or Despr_0355 or MetaCyc_GH80_76_MONOMER or MetaCyc_GH80_83_MONOMER | -
R09840 | H2O + phenylacetyl-CoA(4-) <=> H(+) + CoA + phenylacetate | intracellular | 3.1.2.- | Despr_2371 | -

Subsystem: Phenylalanine metabolism